Galactose metabolism in Limosilactobacillus reuteri TD1
Subsystem of Lactobacillus reuteri TD1 (Tjmoutinho/Lactobacillus), a genome-scale metabolic model of Limosilactobacillus reuteri TD1. It holds 14 reactions and 9 genes.
The model file names no subsystems; reactions are grouped by the subsystem or pathway that their identifiers have in BiGG, VMH, KEGG or MetaCyc, so a group may be only a fragment of its pathway.

- UTP + D-Tagatose 6-phosphate <-> UDP + H+ + D-Tagatose 1,6-biphosphate in the cytosol. UTP:D-Tagatose 6-phosphate 1-phosphotransferase (EC 2.7.1.11), encoded by 1358027_._3_._peg_._1381 or 1358027_._3_._peg_._1570.
- CTP + D-Tagatose 6-phosphate <-> H+ + CDP + D-Tagatose 1,6-biphosphate in the cytosol. CTP:D-Tagatose 6-phosphate 1-phosphotransferase (EC 2.7.1.11), encoded by 1358027_._3_._peg_._1381 or 1358027_._3_._peg_._1570.
- ATP + D-Tagatose 6-phosphate <-> ADP + H+ + D-Tagatose 1,6-biphosphate in the cytosol. ATP:D-tagatose-6-phosphate 1-phosphotransferase (EC 2.7.1.11, 2.7.1.144, 2.7.1.56), encoded by (1358027_._3_._peg_._1381 or 1358027_._3_._peg_._1570) or 1358027_._3_._peg_._1807.
- ITP + D-Tagatose 6-phosphate <-> H+ + IDP + D-Tagatose 1,6-biphosphate in the cytosol. ITP:D-Tagatose 6-phosphate 1-phosphotransferase (EC 2.7.1.11), encoded by 1358027_._3_._peg_._1381 or 1358027_._3_._peg_._1570.
- UDP-glucose <-> UDP-galactose in the cytosol. UDPglucose 4-epimerase (EC 5.1.3.2), encoded by 1358027_._3_._peg_._346.
- UDP-galactose <-> UDP-D-galacto-1,4-furanose in the cytosol. UDP-D-galactopyranose furanomutase (EC 5.4.99.9), encoded by 1358027_._3_._peg_._1455.
- UTP + D-Galactose 1-phosphate <-> PPi + UDP-galactose in the cytosol. UTP:alpha-D-galactose-1-phosphate uridylyltransferase (EC 2.7.7.10), encoded by 1358027_._3_._peg_._1806.
- H2O + Stachyose -> Galactose + Melitose in the cytosol. a-galactosidase (stachyose) (EC 3.2.1.22), encoded by 1358027_._3_._peg_._941.
- H2O + Melibiose <-> D-Glucose + Galactose in the cytosol. melibiose galactohydrolase (EC 3.2.1.22), encoded by 1358027_._3_._peg_._941.
- ATP + Galactose <-> ADP + H+ + D-Galactose 1-phosphate in the cytosol. ATP:D-galactose 1-phosphotransferase (EC 2.7.1.6), encoded by 1358027_._3_._peg_._1807.
- H2O + Melitose -> Sucrose + Galactose in the cytosol. Raffinose galactohydrolase (EC 3.2.1.22), encoded by 1358027_._3_._peg_._941.
- H2O + Sucrose -> D-Glucose + D-Fructose in the cytosol. sucrose glucohydrolase (EC 3.2.1.10, 3.2.1.20, 3.2.1.48), encoded by 1358027_._3_._peg_._87.
- 2-Dehydro-3-deoxy-D-galactonate 6-phosphate <-> Pyruvate + Glyceraldehyde3-phosphate in the cytosol. 2-dehydro-3-deoxy-D-galactonate-6-phosphate D-glyceraldehyde-3-phosphate-lyase (pyruvate-forming) (EC 4.1.2.21, 4.1.2.55), encoded by 1358027_._3_._peg_._1370.
- H2O + Manninotriose -> Galactose + Melibiose in the cytosol. rxn03838 (EC 3.2.1.22), encoded by 1358027_._3_._peg_._941.